Glyoxylate Metabolism in an organism or community that the file does not name
Subsystem of SRR9275443.asm1 (Gibbons-Lab/2021_microbiome_course_data), a genome-scale metabolic model of an organism or community that the file does not name. It holds 4 reactions and 3 genes.
The model file names no subsystems; reactions are grouped by the subsystem or pathway that their identifiers have in BiGG, VMH, KEGG or MetaCyc, so a group may be only a fragment of its pathway.

reaction | equation | compartment | EC | gene rule | PMID
Dehydroglycine Hydratase | Dehydroglycine + H2O + H+ => Glyoxylate + Ammonium | cytosol | - | none (spontaneous) | -
Glycolate dehydrogenase (NAD) | Glyoxylate + H+ + Nicotinamide adenine dinucleotide - reduced => Glycolate + Nicotinamide adenine dinucleotide | cytosol | 1.1.1.26, 1.1.1.29, 1.1.1.79 | k141_28_22 or k141_33_68 | -
Glycolate dehydrogenase (NADP) | Glyoxylate + H+ + Nicotinamide adenine dinucleotide phosphate - reduced => Glycolate + Nicotinamide adenine dinucleotide phosphate | cytosol | 1.1.1.79 | k141_33_68 | -
Glycerate kinase | ATP + (R)-Glycerate => 3-Phospho-D-glycerate + ADP + H+ | cytosol | 2.7.1.31 | k141_52_92 | -

Genes: k141_52_92, k141_28_22, k141_33_68